AGORA2 Shigella flexneri 4343 70: Nucleotide interconversion
Organism: Shigella flexneri 4343 70
71 reactions and 41 genes.

- 2,3-cyclic UMP(1-) + H2O -> 3-UMP(2-) + H+ in the cytosol. 2,3-Cyclic UMP 3-nucleotidohydrolase (EC 3.1.4.16), encoded by SF434370_RS00755.
- 2,3-Cyclic CMP + H2O -> 3-cmp + H+ in the cytosol. 2,3-Cyclic CMP 3-nucleotidohydrolase (EC 3.1.4.16), encoded by SF434370_RS00755.
- 2,3-Cyclic AMP + H2O -> 3-AMP(2-) + H+ in the cytosol. 2,3-Cyclic AMP 3-nucleotidohydrolase (EC 3.1.4.16), encoded by SF434370_RS00755.
- 2,3-Cyclic GMP + H2O -> 3-GMP + H+ in the cytosol. 2,3-Cyclic GMP 3-nucleotidohydrolase (EC 3.1.4.16), encoded by SF434370_RS00755.
- AMP + ATP <-> 2 ADP in the cytosol. Adenylate Kinase (EC 2.7.4.3), encoded by 766160.3.613_17.peg.
- AMP + triphosphate(5-) <-> ADP + Diphosphate in the cytosol. adenylate kinase (Inorganic triphosphate) (EC 2.7.4.3), encoded by SF434370_RS16395.
- AMP + GTP <-> ADP + GDP in the cytosol. Adentylate Kinase (GTP) (EC 2.7.4.10, 2.7.4.4), encoded by 766160.3.613_17.peg.
- ATP -> 3,5-cyclic AMP(1-) + Diphosphate in the cytosol. Adenylate Cyclase (EC 4.6.1.1), encoded by (SF434370_RS05925 or SF434370_RS03685) or (SF434370_RS05925 or SF434370_RS03685).
- AMP + H2O -> Adenine + alpha-D-Ribose 5-phosphate in the cytosol. AMP nucleosidase (EC 3.2.2.4), encoded by SF434370_RS10000.
- Adenine + H2O + H+ -> Hypoxanthine + Ammonium in the cytosol. adenine deaminase (EC 3.5.4.2), encoded by SF434370_RS03150.
- H2O + Hypoxanthine + NAD+ -> H+ + NADH + Xanthine in the cytosol. hypoxanthine dehydrogenase (EC 1.17.1.4), encoded by SF434370_RS06730 or SF434370_RS06725 or SF434370_RS06720.
- phosphate + xanthosine <-> alpha-D-Ribose 1-phosphate + Xanthine in the cytosol. Purine-Nucleoside Phosphorylase (Xanthosine) (EC 2.4.2.-, 2.4.2.1), encoded by SF434370_RS00140.
- Adenosine + phosphate <-> Adenine + alpha-D-Ribose 1-phosphate in the cytosol. Purine-Nucleoside Phosphorylase (Adenosine) (EC 2.4.2.1), encoded by SF434370_RS00140.
- P(1),P(4)-bis(5-adenosyl) tetraphosphate(4-) + H2O -> 2 ADP + 2 H+ in the cytosol. Ap4A hydrolase (EC 3.6.1.41), encoded by SF434370_RS18050.
- H2O + adenosine 3,5-bismonophosphate(4-) -> AMP + phosphate in the cytosol. 3, 5-Bisphosphate Nucleotidase (EC 3.1.3.7, 3.1.3.97), encoded by SF434370_RS00760.
- ATP + CMP <-> ADP + CDP in the cytosol. Cytidylate Kinase (CMP) (EC 2.7.4.14, 2.7.4.25), encoded by SF434370_RS14215.
- AMP + CTP <-> ADP + CDP in the cytosol. adenylate kinase (CTP), encoded by 766160.3.613_17.peg.
- ATP + CDP <-> ADP + CTP in the cytosol. Nucleoside-Diphosphate Kinase (ATP:CDP) (EC 2.7.4.6), encoded by SF434370_RS08165.
- CTP + Reduced thioredoxin -> dCTP + H2O + Oxidized thioredoxin in the cytosol. ribonucleoside-triphosphate reductase (CTP) (EC 1.17.4.2), encoded by SF434370_RS00860.
- AMP + dCTP <-> ADP + dCDP in the cytosol. adenylate kinase (dCTP), encoded by 766160.3.613_17.peg.
- ATP + dCMP <-> ADP + dCDP in the cytosol. Cytidylate Kinase (dCMP) (EC 2.7.4.13, 2.7.4.14, 2.7.4.25), encoded by SF434370_RS14215.
- ATP + dCDP <-> ADP + dCTP in the cytosol. Nucleoside-Diphosphate Kinase (ATP:dCDP) (EC 2.7.4.6), encoded by SF434370_RS08165.
- CDP + Reduced thioredoxin -> dCDP + H2O + Oxidized thioredoxin in the cytosol. Ribonucleoside-Diphosphate Reductase (CDP) (EC 1.17.4.1), encoded by SF434370_RS09460 or (SF434370_RS07500 and SF434370_RS07495 and SF434370_RS07505) or SF434370_RS09465.
- ATP + dGMP <-> ADP + dGDP in the cytosol. Deoxyguanylate Kinase (dGMP:ATP) (EC 2.7.4.12, 2.7.4.13, 2.7.4.8), encoded by SF434370_RS03320.
- AMP + dGTP <-> ADP + dGDP in the cytosol. adenylate kinase (dGTP), encoded by 766160.3.613_17.peg.
- ATP + dGDP <-> ADP + dGTP in the cytosol. Nucleoside-Diphosphate Kinase (ATP:dGDP) (EC 2.7.4.6), encoded by SF434370_RS08165.
- ATP + Deoxyuridine -> ADP + dUMP + H+ in the cytosol. Deoxyuridine Kinase (ATP:Deoxyuridine) (EC 2.7.1.145, 2.7.1.21), encoded by SF434370_RS12580.
- dUMP + 5,10-Methylenetetrahydrofolate -> 7,8-Dihydrofolate + dTMP in the cytosol. Thymidylate Synthase (EC 2.1.1.45), encoded by 766160.3.2989_20.peg.
- ATP + dTMP -> ADP + dTDP in the cytosol. DTMP Kinase (EC 2.7.4.12, 2.7.4.13, 2.7.4.9), encoded by SF434370_RS13230.
- AMP + dTTP <-> ADP + dTDP in the cytosol. adenylate kinase (dTTP), encoded by 766160.3.613_17.peg.
- ATP + dTDP <-> ADP + dTTP in the cytosol. Nucleoside-Diphosphate Kinase (ATP:dTDP) (EC 2.7.4.6), encoded by SF434370_RS08165.
- Deoxyuridine + phosphate <-> 2-Deoxy-D-ribose 1-phosphate + uracil in the cytosol. Deoxyuridine Phosphorylase (EC 2.4.2.1, 2.4.2.2, 2.4.2.3, 2.4.2.4), encoded by SF434370_RS00140.
- Guanosine 3-diphosphate 5-triphosphate + H2O -> H+ + phosphate + Guanosine 3,5-bis(diphosphate) in the cytosol. guanosine-5-triphosphate,3-diphosphate diphosphatase (EC 3.6.1.40), encoded by SF434370_RS03540.
- H2O + Guanosine 3,5-bis(diphosphate) -> GDP + Diphosphate in the cytosol. guanosine-3,5-bis(diphosphate) 3-diphosphatase (EC 3.1.7.2), encoded by SF434370_RS07060 or SF434370_RS03310.
- H2O + Inosine -> Hypoxanthine + D-ribose in the cytosol. Inosine hydrolase (EC 3.2.2.8), encoded by SF434370_RS18150.
- ATP + GDP <-> ADP + GTP in the cytosol. Nucleoside-Diphosphate Kinase (ATP:GDP) (EC 2.7.4.6), encoded by SF434370_RS08165.
- ATP + UDP <-> ADP + UTP in the cytosol. Nucleoside-Diphosphate Kinase (ATP:UDP) (EC 2.7.4.6), encoded by 766160.3.2684_16.peg.
- ATP + Ammonium + UTP -> ADP + CTP + 2 H+ + phosphate in the cytosol. CTP Synthase (NH3) (EC 6.3.4.2), encoded by SF434370_RS07070.
- Reduced thioredoxin + UTP -> dUTP + H2O + Oxidized thioredoxin in the cytosol. ribonucleoside-triphosphate reductase (UTP) (EC 1.17.4.2), encoded by SF434370_RS00860.
- AMP + dUTP <-> ADP + dUDP in the cytosol. adenylate kinase (dUTP), encoded by 766160.3.613_17.peg.
- ATP + dUDP <-> ADP + dUTP in the cytosol. Nucleoside-Diphosphate Kinase (ATP:dUDP) (EC 2.7.4.6), encoded by SF434370_RS08165.
- AMP + UTP <-> ADP + UDP in the cytosol. Uridine triphosphate:AMP phosphotransferase (EC 2.7.4.10), encoded by 766160.3.613_17.peg.
- dAMP(2-) + H2O -> 2-deoxyadenosine + phosphate in the cytosol. 5-Nucleotidase (dAMP) (EC 3.1.3.5, 3.1.3.89), encoded by SF434370_RS16365.
- 2-deoxyadenosine + H2O + H+ -> Deoxyinosine + Ammonium in the cytosol. Deoxyadenosine Deaminase (EC 3.5.4.4), encoded by SF434370_RS11390.
- AMP + H2O -> Adenosine + phosphate in the cytosol. 5-Nucleotidase (AMP) (EC 3.1.3.5), encoded by SF434370_RS16365.
- dGMP + H2O -> Deoxyguanosine + phosphate in the cytosol. 5-Nucleotidase (dGMP) (EC 3.1.3.5, 3.1.3.89), encoded by SF434370_RS16365.
- ADP + Reduced thioredoxin -> dADP + H2O + Oxidized thioredoxin in the cytosol. Ribonucleoside-Diphosphate Reductase (ADP) (EC 1.17.4.1), encoded by SF434370_RS09460 or (SF434370_RS07505 and SF434370_RS07495 and SF434370_RS07500) or SF434370_RS09465.
- AMP + dATP <-> ADP + dADP in the cytosol. adenylate kinase (dATP), encoded by 766160.3.613_17.peg.
- dATP + GMP <-> dADP + GDP in the cytosol. guanylate kinase (GMPdATP) (EC 2.7.4.8), encoded by SF434370_RS03320.
- ATP + dADP <-> ADP + dATP in the cytosol. Nucleoside-Diphosphate Kinase (ATP:dADP) (EC 2.7.4.6), encoded by SF434370_RS08165.
- ATP + dAMP(2-) <-> ADP + dADP in the cytosol. ATP:AMP Phosphotransferase Ec:2.7.4.11, encoded by SF434370_RS16395.
- GDP + Reduced thioredoxin -> dGDP + H2O + Oxidized thioredoxin in the cytosol. Ribonucleoside-Diphosphate Reductase (GDP) (EC 1.17.4.1), encoded by SF434370_RS09460 or (SF434370_RS07500 and SF434370_RS07505 and SF434370_RS07495) or SF434370_RS09465.
- Reduced thioredoxin + UDP -> dUDP + H2O + Oxidized thioredoxin in the cytosol. Ribonucleoside-Diphosphate Reductase (UDP) (EC 1.17.4.1), encoded by SF434370_RS09460 or (SF434370_RS07505 and SF434370_RS07495 and SF434370_RS07500) or SF434370_RS09465.
- ATP + Reduced thioredoxin -> dATP + H2O + Oxidized thioredoxin in the cytosol. ribonucleoside-triphosphate reductase (ATP) (EC 1.17.4.2), encoded by SF434370_RS00860.
- GTP + Reduced thioredoxin -> dGTP + H2O + Oxidized thioredoxin in the cytosol. ribonucleoside-triphosphate reductase (GTP) (EC 1.17.4.2), encoded by SF434370_RS00860.
- ATP + H+ + sulfate -> 5-adenylyl sulfate(2-) + Diphosphate in the cytosol. Sulfate Adenylyltransferase (EC 2.7.7.4), encoded by 766160.3.2916_9.peg or 766160.3.2917_10.peg.
- 5-adenylyl sulfate(2-) + ATP -> ADP + H+ + Phosphoadenosine phosphosulfate in the cytosol. Adenylyl-Sulfate Kinase (EC 2.7.1.25), encoded by 766160.3.2915.peg.
- ATP + Thymidine -> ADP + dTMP + H+ in the cytosol. Thymidine Kinase (ATP:Thymidine) (EC 2.7.1.145, 2.7.1.21), encoded by SF434370_RS12580.
- ATP + UMP -> ADP + UDP in the cytosol. uridylate kinase (UMP) (EC 2.7.4.22), no gene assigned.
- L-aspartate + GTP + IMP -> N6-(1,2-Dicarboxyethyl)-AMP + GDP + 2 H+ + phosphate in the cytosol. Adenylosuccinate Synthase (EC 6.3.4.4), encoded by 766160.3.4559.peg.
- Cytidine + ITP(3-) -> CMP + H+ + IDP(3-) in the cytosol. ITPcytidine 5-phosphotransferase (EC 2.7.4.14), encoded by SF434370_RS14215.
- ATP + IDP(3-) <-> ADP + ITP(3-) in the cytosol. Nucleoside-Diphosphate Kinase (ATP:IDP) (EC 2.7.4.6), encoded by SF434370_RS08165.
- ATP + GMP <-> ADP + GDP in the cytosol. Guanylate Kinase (GMP:ATP) (EC 2.7.4.8), encoded by SF434370_RS03320.
- GMP + 2 H+ + NADPH -> IMP + NADP+ + Ammonium in the cytosol. GMP Reductase (EC 1.7.1.7), encoded by 766160.3.264.peg.
- H2O + IMP + NAD+ -> H+ + NADH + Xanthosine 5-phosphate in the cytosol. IMP Dehydrogenase (EC 1.1.1.205), encoded by 766160.3.2672_19.peg.
- ATP + L-glutamine + H2O + Xanthosine 5-phosphate -> AMP + L-glutamate + GMP + 2 H+ + Diphosphate in the cytosol. GMP Synthase (EC 6.3.5.2), encoded by 766160.3.2673_17.peg.
- GMP + H2O -> Guanosine + phosphate in the cytosol. 5-Nucleotidase (GMP) (EC 3.1.3.5), encoded by SF434370_RS16365.
- Guanosine + H2O -> Guanine + D-ribose in the cytosol. Guanosine ribohydrolase (EC 3.2.2.1), encoded by SF434370_RS18150.
- ATP + Guanosine -> ADP + GMP + H+ in the cytosol. guanosine kinase (EC 2.7.1.73), encoded by SF434370_RS16380.
- H2O + Xanthosine 5-phosphate -> phosphate + xanthosine in the cytosol. 5-Nucleotidase (XMP) (EC 3.1.3.5), encoded by SF434370_RS16365.
- H2O + xanthosine -> D-ribose + Xanthine in the cytosol. Xanthosine hydrolase (EC 3.2.2.8), encoded by SF434370_RS18150.